One subsystem of AGORA2 Helicobacter pylori GAM244Ai, a genome-scale metabolic model of Helicobacter pylori GAM244Ai, version 2.01: 18 reactions and 3 genes.
Reactions are grouped by the subsystem they have in other AGORA2 strains.

1. Hydrolysis of L-alanyl-L-aspartate, EC 3.4.11.23
   L-alanyl-L-aspartate + H2O <-> L-alanine + L-aspartate  (cytoplasm)
   Genes: HMPREF1407_RS04830 or WP_001923817.1 or HMPREF1407_RS03190

2. Hydrolysis of L-alanyl-L-glutamine, EC 3.4.11.23
   L-alanyl-L-glutamine + H2O <-> L-alanine + L-glutamine  (cytoplasm)
   Genes: WP_001923817.1 or HMPREF1407_RS04830 or HMPREF1407_RS03190

3. Hydrolysis of L-alanyl-L-glutamate, EC 3.4.11.23
   L-alanyl-L-glutamate + H2O <-> L-alanine + L-glutamate  (cytoplasm)
   Genes: WP_001923817.1 or HMPREF1407_RS04830 or HMPREF1407_RS03190

4. Hydrolysis of L-alanylglycine, EC 3.4.11.23
   L-alanylglycine + H2O <-> L-alanine + Glycine  (cytoplasm)
   Genes: HMPREF1407_RS04830 or WP_001923817.1 or HMPREF1407_RS03190

5. Hydrolysis of L-alanyl-L-histidine, EC 3.4.11.23
   L-alanyl-L-histidine + H2O <-> L-alanine + L-histidine  (cytoplasm)
   Genes: HMPREF1407_RS04830 or WP_001923817.1 or HMPREF1407_RS03190

6. Hydrolysis of L-alanyl-L-leucine, EC 3.4.11.23
   L-alanyl-L-leucine + H2O <-> L-alanine + L-leucine  (cytoplasm)
   Genes: WP_001923817.1 or HMPREF1407_RS04830 or HMPREF1407_RS03190

7. Hydrolysis of L-alanyl-L-threonine, EC 3.4.11.23
   L-alanyl-L-threonine + H2O <-> L-alanine + L-threonine  (cytoplasm)
   Genes: WP_001923817.1 or HMPREF1407_RS04830 or HMPREF1407_RS03190

8. Hydrolysis of L-methionyl-L-alanine, EC 3.4.11.23
   H2O + L-methionyl-L-alanine <-> L-alanine + L-methionine  (cytoplasm)
   Genes: HMPREF1407_RS04830 or WP_001923817.1 or HMPREF1407_RS03190

9. Hydrolysis of Glycyl-L-methionine, EC 3.4.11.23
   Glycyl-L-methionine + H2O <-> Glycine + L-methionine  (cytoplasm)
   Genes: HMPREF1407_RS04830 or WP_001923817.1 or HMPREF1407_RS03190

10. Hydrolysis of Glycyl-L-asparagine, EC 3.4.11.23
   Glycyl-L-asparagine + H2O <-> L-asparagine + Glycine  (cytoplasm)
   Genes: WP_001923817.1 or HMPREF1407_RS04830 or HMPREF1407_RS03190

11. Hydrolysis of Glycyl-L-aspartate, EC 3.4.11.23
   Glycyl-L-aspartate + H2O <-> L-aspartate + Glycine  (cytoplasm)
   Genes: HMPREF1407_RS04830 or WP_001923817.1 or HMPREF1407_RS03190

12. Hydrolysis of Glycyl-L-glutamine, EC 3.4.11.23
   Glycyl-L-glutamine + H2O <-> L-glutamine + Glycine  (cytoplasm)
   Genes: WP_001923817.1 or HMPREF1407_RS04830 or HMPREF1407_RS03190

13. Hydrolysis of Glycyl-L-glutamate, EC 3.4.11.23
   Glycyl-L-glutamate + H2O <-> L-glutamate + Glycine  (cytoplasm)
   Genes: HMPREF1407_RS04830 or WP_001923817.1 or HMPREF1407_RS03190

14. Hydrolysis of Glycylleucine, EC 3.4.11.2
   Glycylleucine + H2O <-> Glycine + L-leucine  (cytoplasm)
   Genes: HMPREF1407_RS04830 or WP_001923817.1 or HMPREF1407_RS03190

15. Hydrolysis of Glycylphenylalanine, EC 3.4.11.2
   Glycylphenylalanine + H2O <-> Glycine + L-phenylalanine  (cytoplasm)
   Genes: WP_001923817.1 or HMPREF1407_RS04830 or HMPREF1407_RS03190

16. Hydrolysis of Prolylglycine, EC 3.4.13.18
   Glycylproline + H2O <-> Glycine + L-proline  (cytoplasm)
   Genes: HMPREF1407_RS04830 or WP_001923817.1 or HMPREF1407_RS03190

17. Hydrolysis of Glycyl-L-tyrosine, EC 3.4.11.23
   Glycyl-L-tyrosine + H2O <-> Glycine + L-tyrosine  (cytoplasm)
   Genes: HMPREF1407_RS04830 or WP_001923817.1 or HMPREF1407_RS03190

18. Gly-Cys aminopeptidase
   Gly-Cys + H2O -> L-cysteine + Glycine  (cytoplasm)
   Genes: HMPREF1407_RS04830 or WP_001923817.1 or HMPREF1407_RS03190

Genes: HMPREF1407_RS04830, WP_001923817.1, HMPREF1407_RS03190

Subsystem: Peptide metabolism